One subsystem of Oscillatoria-nigro-viridis (paromita98/RECONSTRUCTION-OF-GENOME-SCALE-METABOLIC-MODEL), a genome-scale metabolic model of an organism or community that the file does not name: 47 reactions.

1. Butanoate:CoA ligase (AMP-forming), EC 6.2.1.3
   ATP + CoA + Butyrate → PPi + H+ + AMP + Butyryl-CoA  (cytosol)

2. FACOAL140(ISO), EC 6.2.1.3
   ATP + CoA + fa1 → PPi + AMP + fa1coa  (cytosol)

3. FACOAL150(anteiso), EC 6.2.1.3
   ATP + CoA + fa4 → PPi + AMP + fa4coa  (cytosol)

4. FACOAL150(ISO), EC 6.2.1.3
   ATP + CoA + fa3 → PPi + AMP + fa3coa  (cytosol)

5. FACOAL160(ISO), EC 6.2.1.3
   ATP + CoA + fa6 → PPi + AMP + fa6coa  (cytosol)

6. FACOAL170(anteiso), EC 6.2.1.3
   ATP + CoA + fa12 → PPi + AMP + fa12coa  (cytosol)

7. FACOAL170(ISO), EC 6.2.1.3
   ATP + CoA + fa11 → PPi + AMP + fa11coa  (cytosol)

8. fatty-acid-CoA ligase (decanoate transport via vectoral Co-A coupling), EC 6.2.1.3
   ATP [cytosol] + CoA [cytosol] + H+ [extracellular space] + Decanoate [extracellular space] → PPi [cytosol] + 2 H+ [cytosol] + AMP [cytosol] + Decanoyl-CoA [cytosol]

9. decanoyl-CoA hydrolase, EC 3.1.2.2
   H2O + Decanoyl-CoA → H+ + CoA + Decanoate  (cytosol)

10. fatty-acid--CoA ligase (decanoate), peroxisomal, EC 6.2.1.3
   ATP + CoA + Decanoate → PPi + H+ + AMP + Decanoyl-CoA  (cytosol)

11. fatty-acid-CoA ligase (dodecanoate transport via vectoral Co-A coupling), EC 6.2.1.3
   ATP [cytosol] + CoA [cytosol] + H+ [extracellular space] + ddca [extracellular space] → PPi [cytosol] + 2 H+ [cytosol] + AMP [cytosol] + Lauroyl-CoA [cytosol]

12. lauroyl-CoA hydrolase, EC 3.1.2.2
   H2O + Lauroyl-CoA → H+ + CoA + ddca  (cytosol)

13. acyl-coenzyme A ligase, EC 6.2.1.3
   ATP + CoA + ddca → PPi + H+ + AMP + Lauroyl-CoA  (cytosol)

14. fatty-acid-CoA ligase (tetradecanoate transport via vectoral Co-A coupling), EC 6.2.1.3
   ATP [cytosol] + CoA [cytosol] + H+ [extracellular space] + Myristic acid [extracellular space] → PPi [cytosol] + 2 H+ [cytosol] + AMP [cytosol] + Myristoyl-CoA [cytosol]

15. myristoyl-CoA hydrolase, EC 3.1.2.2
   H2O + Myristoyl-CoA → H+ + CoA + Myristic acid  (cytosol)

16. acyl-coenzyme A ligase, EC 6.2.1.3
   ATP + CoA + Myristic acid → PPi + H+ + AMP + Myristoyl-CoA  (cytosol)

17. fatty-acid-CoA ligase (tetradecenoate transport via vectoral Co-A coupling), EC 6.2.1.3
   ATP [cytosol] + CoA [cytosol] + H+ [extracellular space] + tetradecenoate [extracellular space] → PPi [cytosol] + H+ [cytosol] + AMP [cytosol] + Tetradecenoyl-CoA [cytosol]

18. fatty-acid-CoA ligase (hexadecanoate transport via vectoral Co-A coupling), EC 6.2.1.3
   ATP [cytosol] + CoA [cytosol] + H+ [extracellular space] + Palmitate [extracellular space] → PPi [cytosol] + 2 H+ [cytosol] + AMP [cytosol] + Palmitoyl-CoA [cytosol]

19. Palmitoyl-CoA hydrolase, EC 3.1.2.2
   H2O + Palmitoyl-CoA → H+ + CoA + Palmitate  (cytosol)

20. Palmitate:CoA ligase (AMP-forming), EC 6.2.1.3
   ATP + CoA + Palmitate → PPi + H+ + AMP + Palmitoyl-CoA  (cytosol)

21. fatty-acid-CoA ligase (hexadecenoate transport via vectoral Co-A coupling), EC 6.2.1.3
   ATP [cytosol] + CoA [cytosol] + H+ [extracellular space] + hexadecenoate [extracellular space] → PPi [cytosol] + H+ [cytosol] + AMP [cytosol] + Hexadecenoyl-CoA [cytosol]

22. fatty-acid-CoA ligase (octadecanoate transport via vectoral Co-A coupling), EC 6.2.1.3
   ATP [cytosol] + CoA [cytosol] + H+ [extracellular space] + ocdca [extracellular space] → PPi [cytosol] + 2 H+ [cytosol] + AMP [cytosol] + strcoa [cytosol]

23. Stearoyl-CoA hydrolase, EC 3.1.2.2
   H2O + strcoa → H+ + CoA + ocdca  (cytosol)

24. acyl-coenzyme A ligase, EC 6.2.1.3
   ATP + CoA + ocdca → PPi + H+ + AMP + strcoa  (cytosol)

25. fatty-acid-CoA ligase (octadecenoate transport via vectoral Co-A coupling), EC 6.2.1.3
   ATP [cytosol] + CoA [cytosol] + H+ [extracellular space] + octadecenoate [extracellular space] → PPi [cytosol] + H+ [cytosol] + AMP [cytosol] + Octadecenoyl-CoA [cytosol]

26. fatty-acid-CoA ligase (hexanoate transport via vectoral Co-A coupling), EC 6.2.1.3
   ATP [cytosol] + CoA [cytosol] + H+ [extracellular space] + Hexanoate [extracellular space] → PPi [cytosol] + 2 H+ [cytosol] + AMP [cytosol] + Hexanoyl-CoA [cytosol]

27. fatty-acid-CoA ligase (octanoate transport via vectoral Co-A coupling), EC 6.2.1.3
   ATP [cytosol] + CoA [cytosol] + H+ [extracellular space] + octanoate [extracellular space] → PPi [cytosol] + 2 H+ [cytosol] + AMP [cytosol] + Octanoyl-CoA [cytosol]

28. octanoyl-CoA ligase, EC 6.2.1.3
   ATP + CoA + octanoate → PPi + H+ + AMP + Octanoyl-CoA  (cytosol)

29. fatty-acid--CoA ligase (octadecynoate), EC 6.2.1.3
   ATP + CoA + octadecynoate → PPi + AMP + Octadecynoyl-CoA  (cytosol)

30. fatty-acid--CoA ligase (Iso-C16:1), EC 6.2.1.3
   ATP + CoA + Fatty acid (Iso-C16:1) ⇌ PPi + H+ + AMP + Iso-C16:1 CoA  (cytosol)

31. fatty-acid--CoA ligase (anteiso-C17:1), EC 6.2.1.3
   ATP + CoA + Fatty acid (Anteiso-C17:1) ⇌ PPi + H+ + AMP + Anteiso-C17:1 CoA  (cytosol)

32. fatty-acid--CoA ligase (Iso-C17:1), EC 6.2.1.3
   ATP + CoA + Fatty acid (Iso-C17:1) ⇌ PPi + H+ + AMP + Iso-C17:1 CoA  (cytosol)

33. fatty-acid--CoA ligase (Iso-C14:0), EC 6.2.1.3
   ATP + CoA + fa1 → PPi + AMP + Iso-C14:0 CoA  (cytosol)

34. fatty-acid--CoA ligase (anteiso-C15:0), EC 6.2.1.3
   ATP + CoA + fa4 → PPi + AMP + Anteiso-C15:0 CoA  (cytosol)

35. fatty-acid--CoA ligase (Iso-C15:0), EC 6.2.1.3
   ATP + CoA + fa3 → PPi + AMP + Iso-C15:0 CoA  (cytosol)

36. fatty-acid--CoA ligase (Iso-C16:0), EC 6.2.1.3
   ATP + CoA + fa6 → PPi + AMP + Iso-C16:0 CoA  (cytosol)

37. fatty-acid--CoA ligase (Iso-C17:0), EC 6.2.1.3
   ATP + CoA + fa11 → PPi + AMP + Iso-C17:0 CoA  (cytosol)

38. Icosanoyl-CoA hydrolase, EC 3.1.2.2
   H2O + Icosanoyl-CoA → 2 H+ + CoA + Arachidic acid  (cytosol)

39. Oleoyl-CoA hydrolase, EC 3.1.2.2
   H2O + Oleoyl-CoA → H+ + CoA + Oleate  (cytosol)

40. acyl coa transferase (c18:1(c9)), EC 6.2.1.3
   ATP + CoA + Oleate → PPi + H+ + AMP + cis-octadec-9-enoyl-coa  (cytosol)

41. Linoleoyl-CoA hydrolase, EC 3.1.2.2
   H2O + Linoleoyl-CoA → 2 H+ + CoA + Linoleate  (cytosol)

42. rxn11713, EC 3.1.2.2
   H2O + alpha-Linolenoyl-CoA → 2 H+ + CoA + Linolenate  (cytosol)

43. rxn11714, EC 3.1.2.2
   H2O + (5Z,8Z,11Z,14Z,17Z)-Icosapentaenoyl-CoA → 2 H+ + CoA + Eicosapentaenoic acid  (cytosol)

44. rxn11715, EC 3.1.2.2
   H2O + (4Z,7Z,10Z,13Z,16Z,19Z)-Docosahexaenoyl-CoA → 2 H+ + CoA + Docosahexaenoic acid  (cytosol)

45. rxn11716, EC 3.1.2.2
   H2O + gamma-Linolenoyl-CoA → 2 H+ + CoA + Gamolenic acid  (cytosol)

46. rxn11717, EC 3.1.2.2
   H2O + 8,11,14-Icosatrienoyl-CoA → 2 H+ + CoA + 8,11,14-Icosatrienoate  (cytosol)

47. rxn11718, EC 3.1.2.2
   H2O + Arachidonyl-CoA → 2 H+ + CoA + Arachidonate  (cytosol)

Subsystem: cutin biosynthesis